Reactions with no subsystem in an organism or community that the file does not name
Subsystem of AAA278I18Balanced (celawson87/reverseEcology), a genome-scale metabolic model of an organism or community that the file does not name. It holds 10 reactions and 7 genes.

reaction | equation | compartment | EC | gene rule | PMID
UDP-N-acetylmuramoyl-L-alanyl-D-glutamyl-meso-2,6- | ATP + UDP-N-acetylmuramoyl-L-alanyl-D-gamma-glutamyl-meso-2-6-diaminopimelate + Ala-Ala -> H+ + Phosphate + ADP + UDP-N-acetylmuramoyl-L-alanyl-D-glutamyl-6-carboxy-L-lysyl-D-alanyl- D-alanine | cytoplasm | 6.3.2.10, 6.3.2.15 | kb|g.236175.CDS.767 | -
Spermidine-ABC transport | H2O [cytoplasm] + ATP [cytoplasm] + Spermidine [extracellular] -> H+ [cytoplasm] + Phosphate [cytoplasm] + ADP [cytoplasm] + Spermidine [cytoplasm] | several | 3.6.3.31 | unknown gene and kb|g.236175.CDS.35 and kb|g.236175.CDS.36 and unknown genes and kb|g.236175.CDS.37 | -
rxn04674 | S-Adenosyl-L-methionine + Demethylphylloquinone -> H+ + S-Adenosyl-homocysteine + Vitamin K1 | cytoplasm | 2.1.1.- | kb|g.236175.CDS.713 | -
rxn03397 | S-Adenosyl-L-methionine + 2-Octaprenyl-6-methoxy-1,4-benzoquinone -> H+ + S-Adenosyl-homocysteine + 2-Octaprenyl-3-methyl-6-methoxy-1,4-benzoquinone | cytoplasm | 2.1.1.- | kb|g.236175.CDS.713 | -
cadmium transport out via ABC system | H2O [cytoplasm] + ATP [cytoplasm] + Cd2+ [cytoplasm] -> H+ [cytoplasm] + Phosphate [cytoplasm] + ADP [cytoplasm] + Cd2+ [extracellular] | several | 3.6.3.3, 3.6.3.46, 3.A.3.-.- | kb|g.236175.CDS.652 | -
cytosine transport in via proton symport | H+ [extracellular] + Cytosine [extracellular] <-> H+ [cytoplasm] + Cytosine [cytoplasm] | several | - | kb|g.236175.CDS.533 | -
Mercury (Hg+2) ABC transporter | H2O [cytoplasm] + ATP [cytoplasm] + Hg2+ [cytoplasm] -> H+ [cytoplasm] + Phosphate [cytoplasm] + ADP [cytoplasm] + Hg2+ [extracellular] | several | - | kb|g.236175.CDS.652 | -
Lead (Pb+2) ABC transporter | H2O [cytoplasm] + ATP [cytoplasm] + Pb [cytoplasm] -> H+ [cytoplasm] + Phosphate [cytoplasm] + ADP [cytoplasm] + Pb [extracellular] | several | - | kb|g.236175.CDS.652 | -
S-adenosylmethione:2-demethylmenaquinone methyltransferase | S-Adenosyl-L-methionine + 2-Demethylmenaquinone 8 -> H+ + Menaquinone 8 + S-Adenosyl-homocysteine | cytoplasm | - | kb|g.236175.CDS.713 | -
Putrescine-ABC transport | H2O [cytoplasm] + ATP [cytoplasm] + Putrescine [extracellular] -> H+ [cytoplasm] + Phosphate [cytoplasm] + ADP [cytoplasm] + Putrescine [cytoplasm] | several | 3.6.3.31 | unknown gene and kb|g.236175.CDS.35 and kb|g.236175.CDS.36 and unknown genes and kb|g.236175.CDS.37 | -

Genes: kb|g.236175.CDS.767, kb|g.236175.CDS.35, kb|g.236175.CDS.36, kb|g.236175.CDS.37, kb|g.236175.CDS.713, kb|g.236175.CDS.652, kb|g.236175.CDS.533